Cardiolipin Biosynthesis CL(i-12:0/13:0/i-18:0/a-21:0) (SMP0228259, PW229992)

Organism: Homo sapiens
Category: Metabolite Pathway / Metabolic

Summary
Cardiolipin (CL) is an important component of the inner mitochondrial membrane where it constitutes about 20% of the total lipid composition. It is essential for the optimal function of numerous enzymes that are involved in mitochondrial energy metabolism (Wikipedia). Cardiolipin biosynthesis occurs mainly in the mitochondria, but there also exists an alternative synthesis route for CDP-diacylglycerol that takes place in the endoplasmic reticulum. This second route may supplement this pathway. All membrane-localized enzymes are coloured dark green in the image. First, dihydroxyacetone phosphate (or glycerone phosphate) from glycolysis is used by the cytosolic enzyme glycerol-3-phosphate dehydrogenase [NAD(+)] to synthesize sn-glycerol 3-phosphate. Second, the mitochondrial outer membrane enzyme glycerol-3-phosphate acyltransferase esterifies an acyl-group to the sn-1 position of sn-glycerol 3-phosphate to form 1-acyl-sn-glycerol 3-phosphate (lysophosphatidic acid or LPA). Third, the enzyme 1-acyl-sn-glycerol-3-phosphate acyltransferase converts LPA into phosphatidic acid (PA or 1,2-diacyl-sn-glycerol 3-phosphate) by esterifying an acyl-group to the sn-2 position of the glycerol backbone. PA is then transferred to the inner mitochondrial membrane to continue cardiolipin synthesis. Fourth, magnesium-dependent phosphatidate cytidylyltransferase catalyzes the conversion of PA into CDP-diacylglycerol. Fifth, CDP-diacylglycerol--glycerol-3-phosphate 3-phosphatidyltransferase synthesizes phosphatidylglycerophosphate (PGP). Sixth, phosphatidylglycerophosphatase and protein-tyrosine phosphatase dephosphorylates PGP to form phosphatidylglycerol (PG). Last, cardiolipin synthase catalyzes the synthesis of cardiolipin by transferring a phosphatidyl group from a second CDP-diacylglycerol to PG. It requires a divalent metal cation cofactor.

Reactions among these elements
1. Dihydroxyacetone phosphate + NADH => Glycerol 3-phosphate + NAD; enzyme: Glycerol-3-phosphate dehydrogenase [NAD(+)], cytoplasmic (GPD1)
2. Isododecanoyl-CoA + Glycerol 3-phosphate => Coenzyme A + LysoPA(i-12:0/0:0); enzyme: Glycerol-3-phosphate acyltransferase (GPAM)

Proteins
Glycerol-3-phosphate dehydrogenase [NAD(+)], cytoplasmic (GPD1, P21695); 1-Acyl-sn-glycerol-3-phosphate acyltransferase epsilon (AGPAT5, Q9NUQ2); Phosphatidate cytidylyltransferase 2 (CDS2, O95674); CDP-diacylglycerol--glycerol-3-phosphate 3-phosphatidyltransferase, mitochondrial (PGS1, Q32NB8); Phosphatidylglycerophosphatase and protein-tyrosine phosphatase 1 (PTPMT1, Q8WUK0); Cardiolipin synthase (CRLS1, Q9UJA2); Glycerol-3-phosphate acyltransferase

Genes in the diagram
GPAM

Metabolites
CDP-DG(i-18:0/a-21:0); Coenzyme A; Cytidine monophosphate; Cytidine triphosphate; Dihydroxyacetone phosphate; Glycerol 3-phosphate; Hydrogen Ion; Isododecanoyl-CoA; LysoPA(i-12:0/0:0); NAD; NADH; PG(16:0/16:0); Phosphate; Pyrophosphate; Tridecanoyl-CoA; Water

References
PMID 16678169, PMID 21173190, PMID 22409430, PMID 18238778, PMID 16460752, PMID 24549054, PMID 7772607, PMID 14702039, PMID 17974005